agita_genomic (mishakula-group/Dechloromonas_agitata_GSM): gallate degradation III (anaerobic)
Organism: an organism or community that the file does not name
15 reactions and 10 genes.

1. ATP:propanoate phosphotransferase, EC 2.7.2.15, 2.7.2.1
   ATP-c0 + Propionate ⇌ ADP-c0 + Propionyl phosphate-c0  (cytosol)
   Genes: NZ_KI912532_1_1583957_1585129 or NZ_KI912532_1_1933116_1931956 or NZ_KI912532_1_2188128_2186944
   KEGG R01353; MetaNetX MNXR106946

2. ATP:acetate phosphotransferase, EC 2.7.2.15, 2.7.2.1
   ATP-c0 + Acetate-c0 ⇌ ADP-c0 + Acetylphosphate-c0  (cytosol)
   Genes: NZ_KI912532_1_1583957_1585129 or NZ_KI912532_1_1933116_1931956 or NZ_KI912532_1_2188128_2186944
   KEGG R00315; MetaNetX MNXR95269

3. acetyl-CoA:phosphate acetyltransferase, EC 2.3.1.8
   Phosphate-c0 + Acetyl-CoA-c0 ⇌ CoA-c0 + Acetylphosphate-c0  (cytosol)
   Genes: NZ_KI912532_1_1566475_1565681 or NZ_KI912532_1_1933985_1933194
   KEGG R00230; MetaNetX MNXR103319

4. lactoyl-CoA:propanoate CoA-transferase, EC 2.8.3.1
   Propionate + Lactoyl-CoA-c0 ⇌ H+-c0 + L-Lactate-c0 + Propionyl-CoA-c0  (cytosol)
   Genes: NZ_KI912532_1_441467_439833
   KEGG R01449; MetaNetX MNXR106999

5. rxn03798, EC 2.8.3.1
   Acetate-c0 + Lactoyl-CoA-c0 ⇌ H+-c0 + L-Lactate-c0 + Acetyl-CoA-c0  (cytosol)
   Genes: NZ_KI912532_1_441467_439833
   KEGG R05508; MetaNetX MNXR109644

6. Acetyl-CoA:propanoate CoA-transferase, EC 2.8.3.1
   Acetyl-CoA-c0 + Propionate ⇌ Acetate-c0 + Propionyl-CoA-c0  (cytosol)
   Genes: NZ_KI912532_1_441467_439833
   KEGG R00928; MetaNetX MNXR106755

7. Butanoyl-CoA:acetate CoA-transferase, EC 2.8.3.1, 2.8.3.8
   Acetate-c0 + Butyryl-CoA-c0 ⇌ Acetyl-CoA-c0 + Butyrate  (cytosol)
   Genes: NZ_KI912532_1_441467_439833
   KEGG R01179; MetaNetX MNXR106854

8. Acetoacetyl-CoA:acetate CoA-transferase, EC 2.8.3.1, 2.8.3.8
   Acetate-c0 + Acetoacetyl-CoA-c0 ⇌ Acetyl-CoA-c0 + Acetoacetate-c0  (cytosol)
   Genes: NZ_KI912532_1_441467_439833
   KEGG R01359; MetaNetX MNXR95193

9. 3-hydroxy-5-oxohexanoyl-CoA:acetate CoA-transferase, EC 2.8.3.1, 2.8.3.8
   H+-c0 + Acetyl-CoA-c0 + 3-Hydroxy-5-oxohexanoate ⇌ Acetate-c0 + 3-Hydroxy-5-oxohexanoyl-CoA  (cytosol)
   Genes: NZ_KI912532_1_441467_439833
   KEGG R07832; MetaNetX MNXR111417

10. Acyl-CoA:acetate CoA-transferase, EC 2.8.3.1, 2.8.3.8
   Acetate-c0 + Acyl-CoA-c0 → H+-c0 + Acetyl-CoA-c0 + Alkanate  (cytosol)
   Genes: NZ_KI912532_1_441467_439833
   KEGG R00393; MetaNetX MNXR106511

11. Acetyl-CoA:hexanoate-CoA transferase, EC 2.8.3.1, 2.8.3.8
   Acetyl-CoA-c0 + Hexanoate-c0 ⇌ Acetate-c0 + Hexanoyl-CoA  (cytosol)
   Genes: NZ_KI912532_1_441467_439833

12. rxn03874, EC 4.2.1.55
   H2O-c0 + H+-c0 + Crotonyl-CoA-c0 ⇌ 3-Hydroxybutanoyl-CoA  (cytosol)
   Genes: NZ_KI912532_1_258952_258188 or NZ_KI912532_1_673748_674509
   KEGG R05595; MetaNetX MNXR109706

13. (S)-3-Hydroxybutanoyl-CoA hydro-lyase, EC 4.2.1.55
   (S)-3-Hydroxybutyryl-CoA-c0 ⇌ H2O-c0 + Crotonyl-CoA-c0  (cytosol)
   Genes: NZ_KI912532_1_258952_258188 or NZ_KI912532_1_673748_674509
   KEGG R03026; MetaNetX MNXR97883

14. (3R)-3-Hydroxybutanoyl-CoA hydro-lyase, EC 4.2.1.55
   (R)-3-Hydroxybutanoyl-CoA ⇌ H2O-c0 + Crotonyl-CoA-c0  (cytosol)
   Genes: NZ_KI912532_1_258952_258188 or NZ_KI912532_1_673748_674509
   KEGG R03027; MetaNetX MNXR107898

15. Butyryl-CoA dehydrogenase (Etf complex), EC 1.3.1.109
   2 NADH-c0 + Crotonyl-CoA-c0 + 2 Oxidizedferredoxin-c0 → 2 NAD-c0 + Butyryl-CoA-c0 + 2 Reducedferredoxin-c0  (cytosol)
   Genes: NZ_KI912532_1_782043_783200 or NZ_KI912532_1_786535_787662